One subsystem of AGORA2 Haemophilus influenzae RdAW, a genome-scale metabolic model of Haemophilus influenzae RdAW, version 2.01: 30 reactions and 16 genes.
Reactions are grouped by the subsystem they have in other AGORA2 strains.

reaction | equation | compartment | EC | gene rule | PMID
3-deoxy-D-manno-octulosonic-acid 8-phosphate synthease, reversible | D-Arabinose 5-phosphate + H2O + Phosphoenolpyruvate ⇌ 3-Deoxy-D-manno-octulosonate 8-phosphate + phosphate | cytoplasm | 2.5.1.55 | HICG_RS06050 | -
3-deoxy-manno-octulosonate-8-phosphatase | H2O + 3-Deoxy-D-manno-octulosonate 8-phosphate → 3-Deoxy-D-manno-2-octulosonate + phosphate | cytoplasm | 3.1.3.45 | HICG_RS01460 | -
3-deoxy-manno-octulosonate cytidylyltransferase | CTP + 3-Deoxy-D-manno-2-octulosonate → CMP-3-deoxy-D-manno-octulosonate + Diphosphate | cytoplasm | 2.7.7.38 | HICG_RS04560 | -
3-deoxy-D-manno-octulosonic acid transferase | CMP-3-deoxy-D-manno-octulosonate + KDO-lipid IV(A) ⇌ CMP + H+ + KDO(2)-lipid IV(A) | cytoplasm | 2.4.99.13 | - | -
Endotoxin Synthesis (lauroyl transferase) | Dodecanoyl-ACP (n-C12:0ACP) + KDO(2)-lipid IV(A) → acyl carrier protein + KDO(2)-lipid IV(A) with laurate | cytoplasm | 2.3.1.- | HICG_RS06190 or HICG_RS03175 | -
Endotoxin Synthesis (myristoyl transferase) | KDO(2)-lipid IV(A) with laurate + Myristoyl-ACP (n-C14:0ACP) → acyl carrier protein + KDO(2)-lipid (A) | cytoplasm | 2.3.1.- | - | -
heptosyltransferase I (LPS core synthesis) | ADP-L-glycero-D-manno-heptose + KDO(2)-lipid (A) → ADP + H+ + heptosyl-kdo2-lipidA | cytoplasm | 2.4.1.- | - | -
heptosyltransferase II (LPS core synthesis) | ADP-L-glycero-D-manno-heptose + heptosyl-kdo2-lipidA → ADP + H+ + heptosyl-heptosyl-kdo2-lipidA | cytoplasm | 2.4.1.- | HICG_RS03485 or HICG_RS06765 or HICG_RS02930 | -
LPS heptose kinase I (LPS core synthesis) | ATP + heptosyl-heptosyl-kdo2-lipidA → ADP + H+ + phospho-heptosyl-heptosyl-kdo2-lipidA | cytoplasm | 2.7.1.166 | - | -
heptosyltransferase III (LPS core synthesis) | ADP-L-glycero-D-manno-heptose + phospho-heptosyl-heptosyl-kdo2-lipidA → ADP + H+ + heptosyl-phospho-heptosyl-heptosyl-kdo2-lipidA | cytoplasm | 2.4.1.- | - | -
LPS heptose kinase II (LPS core synthesis) | ATP + heptosyl-phospho-heptosyl-heptosyl-kdo2-lipidA → ADP + H+ + phospho-heptosyl-phospho-heptosyl-heptosyl-kdo2-lipidA | cytoplasm | 2.7.1.167 | - | -
3-deoxy-D-manno-octulosonic acid transferase III (LPS core biosynthesis) | CMP-3-deoxy-D-manno-octulosonate + phospho-heptosyl-phospho-heptosyl-heptosyl-kdo2-lipidA → CMP + H+ + kdo-phospho-heptosyl-phospho-heptosyl-heptosyl-kdo2-lipidA | cytoplasm | 2.4.99.12 | - | -
rhamnosyltransferase I (LPS core biosynthesis) | dTDP-L-rhamnose + kdo-phospho-heptosyl-phospho-heptosyl-heptosyl-kdo2-lipidA → dTDP + H+ + inner core oligosaccharide lipid A (E coli) | cytoplasm | 2.4.1.- | - | -
glucosyltransferase I (LPS core synthesis) | inner core oligosaccharide lipid A (E coli) + UDPglucose → glucosyl-inner core oligosaccharide lipid A + H+ + UDP | cytoplasm | 2.4.1.- | - | -
galactosyltransferase I (LPS core synthesis) | glucosyl-inner core oligosaccharide lipid A + UDPglucose → galactosyl-glucosyl-inner core oligosaccharide lipid A + H+ + UDP | cytoplasm | 2.4.1.- | - | -
glucosyltransferase II (LPS core synthesis) | galactosyl-glucosyl-inner core oligosaccharide lipid A + UDPglucose → glucosyl-galactosyl-glucosyl-inner core oligosaccharide lipid A + H+ + UDP | cytoplasm | 2.4.1.- | HICG_RS09110 | -
glucosyltransferase III (LPS core synthesis) | glucosyl-galactosyl-glucosyl-inner core oligosaccharide lipid A + UDPglucose → glucosyl-glucosyl-galactosyl-glucosyl-inner core oligosaccharide lipid A + H+ + UDP | cytoplasm | 2.4.1.- | - | -
heptosyltransferase IV (LPS core synthesis) | ADP-L-glycero-D-manno-heptose + glucosyl-glucosyl-galactosyl-glucosyl-inner core oligosaccharide lipid A → ADP + core oligosaccharide lipid A + H+ | cytoplasm | 2.4.1.56 | - | -
3-deoxy-D-manno-octulosonic acid transferase | CMP-3-deoxy-D-manno-octulosonate + 2,3,23-Tetrakis(beta-hydroxymyristoyl)-D-glucosaminyl-1,6-beta-D-glucosamine 1,4-bisphosphate → CMP + H+ + KDO-lipid IV(A) | cytoplasm | 2.4.99.12 | - | -
sedoheptulose 7-phosphate isomerase (reversible) | Sedoheptulose 7-phosphate ⇌ D-Glycero-D-manno-heptose 7-phosphate | cytoplasm | 5.3.1.- | - | -
D-glycero-D-manno-heptose 7-phosphate kinase | ATP + D-Glycero-D-manno-heptose 7-phosphate → ADP + D-Glycero-D-manno-heptose 1,7-bisphosphate + H+ | cytoplasm | 2.7.1.167, 2.7.7.70 | - | -
D-glycero-D-manno-heptose 1,7-bisphosphate phosphatase | D-Glycero-D-manno-heptose 1,7-bisphosphate + H2O → D-Glycero-D-manno-heptose 1-phosphate + phosphate | cytoplasm | 3.1.3.82, 3.1.3.83 | HICG_RS00595 | -
D-glycero-D-manno-hepose 1-phosphate adenyltransferase | ATP + D-Glycero-D-manno-heptose 1-phosphate + H+ → ADP-D-glycero-D-manno-heptose + Diphosphate | cytoplasm | 2.7.1.167, 2.7.7.70 | - | -
ADP-D-glycero-D-manno-heptose epimerase | ADP-D-glycero-D-manno-heptose → ADP-L-glycero-D-manno-heptose | cytoplasm | 5.1.3.20 | HICG_RS06720 | -
dTDP-4-dehydrorhamnose reductase, reversible | dTDP-4-dehydro-6-deoxy-L-mannose(2-) + H+ + NADPH ⇌ dTDP-L-rhamnose + NADP+ | cytoplasm | 1.1.1.133 | - | -
UDP-3-O-acetylglucosamine deacetylase | H2O + UDP-3-O-(3-hydroxytetradecanoyl)-N-acetylglucosamine → Acetate + UDP-3-O-(3-hydroxytetradecanoyl)-D-glucosamine | cytoplasm | 3.5.1.108 | HICG_RS06575 | -
UDP-3-O-(3-hydroxymyristoyl)glucosamine acyltransferase | (R)-3-Hydroxytetradecanoyl-[acyl-carrier protein] + UDP-3-O-(3-hydroxytetradecanoyl)-D-glucosamine → acyl carrier protein + H+ + UDP-2,3-bis(3-hydroxytetradecanoyl)glucosamine | cytoplasm | 2.3.1.191 | HICG_RS07680 | -
Lipid A disaccaride synthase | 2,3-Bis(3-hydroxytetradecanoyl)-beta-D-glucosaminyl 1-phosphate + UDP-2,3-bis(3-hydroxytetradecanoyl)glucosamine → H+ + Lipid A Disaccharide + UDP | cytoplasm | 2.4.1.182 | HICG_RS06980 | -
Tetraacyldisaccharide 4kinase | ATP + Lipid A Disaccharide → ADP + H+ + 2,3,23-Tetrakis(beta-hydroxymyristoyl)-D-glucosaminyl-1,6-beta-D-glucosamine 1,4-bisphosphate | cytoplasm | 2.7.1.130 | HICG_RS04565 | -
UDP-sugar hydrolase | H2O + UDP-2,3-bis(3-hydroxytetradecanoyl)glucosamine → 2 H+ + 2,3-Bis(3-hydroxytetradecanoyl)-beta-D-glucosaminyl 1-phosphate + UMP | cytoplasm | 3.6.1.45 | HICG_RS08570 | -

Subsystem: Lipopolysaccharide biosynthesis